One subsystem of Path2Models BMID000000141631, a genome-scale metabolic model of Rhizobium etli (strain CFN 42 / ATCC 51251): 24 reactions and 46 genes.
The model assigns no subsystems; reactions are grouped by the KEGG pathway of their KEGG reaction, so a group may be only a fragment of its pathway. Arrows are two-way because the pipeline did not curate directions.

reaction | equation | compartment | EC | gene rule | PMID
D-fructose-1,6-bisphosphate D-glyceraldehyde-3-phosphate-lyase (glycerone-phosphate-forming) | D-fructofuranose 1,6-bisphosphate(4-) <-> D-glyceraldehyde 3-phosphate + glycerone phosphate | intracellular | 4.1.2.13 | RHE_CH03500 or MetaCyc_GJJ0_6071_MONOMER or MetaCyc_GJJ0_3515_MONOMER | -
D-glyceraldehyde-3-phosphate:NAD+ oxidoreductase (phosphorylating) | H(+) + NADH(2-) + 3-phosphonato-D-glyceroyl phosphate(4-) <-> D-glyceraldehyde 3-phosphate + NAD(+) + phosphate | intracellular | 1.2.1.12, 1.2.1.13, 1.2.1.59 | RHE_CH03496 or MetaCyc_GJJ0_3511_MONOMER | -
D-glyceraldehyde-3-phosphate aldose-ketose-isomerase | glycerone phosphate <-> D-glyceraldehyde 3-phosphate | intracellular | 5.3.1.1 | RHE_CH02186 or RHE_PF00040 or MetaCyc_GJJ0_4184_MONOMER or MetaCyc_GJJ0_2197_MONOMER | -
Sedoheptulose-7-phosphate:D-glyceraldehyde-3-phosphate glycolaldehyde transferase | sedoheptulose 7-phosphate(2-) + D-glyceraldehyde 3-phosphate <-> D-xylulose 5-phosphate(2-) + D-ribose 5-phosphate | intracellular | 2.2.1.1 | RHE_CH02397 or RHE_CH02398 or RHE_CH03495 or MetaCyc_GJJ0_2408_MONOMER or MetaCyc_GJJ0_2409_MONOMER or MetaCyc_GJJ0_3510_MONOMER | -
D-ribose-5-phosphate aldose-ketose-isomerase | D-ribulose 5-phosphate(2-) <-> D-ribose 5-phosphate | intracellular | 5.3.1.20, 5.3.1.6 | RHE_CH02380 or RHE_PF00039 or MetaCyc_GJJ0_4183_MONOMER or MetaCyc_GJJ0_2391_MONOMER | -
D-Ribulose-5-phosphate 3-epimerase | D-xylulose 5-phosphate(2-) <-> D-ribulose 5-phosphate(2-) | intracellular | 5.1.3.1 | RHE_CH02270 or MetaCyc_GJJ0_2281_MONOMER | -
ATP:D-ribulose-5-phosphate 1-phosphotransferase | H(+) + D-ribulose 1,5-bisphosphate(4-) + ADP <-> D-ribulose 5-phosphate(2-) + ATP | intracellular | 2.7.1.19 | - | -
D-Fructose 6-phosphate:D-glyceraldehyde-3-phosphate glycolaldehyde transferase | D-xylulose 5-phosphate(2-) + D-erythrose 4-phosphate(2-) <-> D-glyceraldehyde 3-phosphate + beta-D-fructofuranose 6-phosphate(2-) | intracellular | 2.2.1.1 | RHE_CH02397 or RHE_CH02398 or RHE_CH03495 or MetaCyc_GJJ0_2408_MONOMER or MetaCyc_GJJ0_2409_MONOMER or MetaCyc_GJJ0_3510_MONOMER | -
D-glyceraldehyde-3-phosphate:NADP+ oxidoreductase (phosphorylating) | H(+) + 3-phosphonato-D-glyceroyl phosphate(4-) + NADPH <-> NADP(+) + D-glyceraldehyde 3-phosphate + phosphate | intracellular | 1.2.1.13, 1.2.1.59 | RHE_CH03496 or MetaCyc_GJJ0_3511_MONOMER | -
D-Xylulose 5-phosphate D-glyceraldehyde-3-phosphate-lyase (adding phosphate; acetyl-phosphate-forming) | H2O + acetyl phosphate(2-) + D-glyceraldehyde 3-phosphate <-> D-xylulose 5-phosphate(2-) + phosphate | intracellular | 4.1.2.22, 4.1.2.9 | MetaCyc_GJJ0_3457_MONOMER | -
(S)-Malate:NADP+ oxidoreductase(oxaloacetate-decarboxylating) | CO(2) + pyruvate + NADPH <-> NADP(+) + (S)-malate | intracellular | 1.1.1.38, 1.1.1.39, 1.1.1.40, 4.1.1.3 | RHE_CH00389 or RHE_CH02355 or MetaCyc_GJJ0_391_MONOMER | -
(S)-malate:NAD+ oxidoreductase | H(+) + NADH(2-) + oxaloacetate <-> NAD(+) + (S)-malate | intracellular | 1.1.1.299, 1.1.1.37, 1.1.1.38 | RHE_CH03891 or MetaCyc_GJJ0_4510_MONOMER or MetaCyc_GJJ0_4572_MONOMER or MetaCyc_GJJ0_3909_MONOMER | -
(S)-malate:NAD+ oxidoreductase (decarboxylating) | NAD(+) + (S)-malate <-> NADH(2-) + CO(2) + pyruvate | intracellular | 1.1.1.38, 1.1.1.39, 1.1.1.40, 4.1.1.3 | RHE_CH00389 or RHE_CH02355 or MetaCyc_GJJ0_2366_MONOMER or MetaCyc_GJJ0_391_MONOMER | -
ATP:oxaloacetate carboxy-lyase (transphosphorylating;phosphoenolpyruvate-forming) | CO(2) + ADP + phosphoenolpyruvate <-> ATP + oxaloacetate | intracellular | 4.1.1.49 | RHE_CH00037 or MetaCyc_GJJ0_37_MONOMER | -
L-Aspartate:2-oxoglutarate aminotransferase | oxaloacetate + L-glutamate <-> 2-oxoglutarate + L-aspartate(1-) | intracellular | 2.6.1.1 | RHE_CH02998 or RHE_PC00186 or MetaCyc_GJJ0_6130_MONOMER or MetaCyc_GJJ0_5769_MONOMER or MetaCyc_GJJ0_571_MONOMER or MetaCyc_GJJ0_1884_MONOMER or MetaCyc_GJJ0_3011_MONOMER | -
L-Alanine:2-oxoglutarate aminotransferase | pyruvate + L-glutamate <-> 2-oxoglutarate + L-alanine zwitterion | intracellular | 2.6.1.2 | RHE_CH01770 or RHE_CH02998 or RHE_PC00186 | -
phosphate:oxaloacetate carboxy-lyase (adding phosphate;phosphoenolpyruvate-forming) | H(+) + oxaloacetate + phosphate <-> CO(2) + H2O + phosphoenolpyruvate | intracellular | 4.1.1.31 | RHE_CH00037 | -
3-phospho-D-glycerate carboxy-lyase (dimerizing; D-ribulose-1,5-bisphosphate-forming) | 2 H(+) + 2 3-phospho-D-glycerate <-> D-ribulose 1,5-bisphosphate(4-) + CO(2) + H2O | intracellular | 4.1.1.39 | RHE_PF00042 or MetaCyc_GJJ0_4186_MONOMER | -
ATP:pyruvate,phosphate phosphotransferase | pyruvate + ATP + phosphate <-> H(+) + diphosphate(3-) + AMP + phosphoenolpyruvate | intracellular | 2.7.9.1 | RHE_CH01003 or MetaCyc_GJJ0_1012_MONOMER | -
(S)-malate:NADP+ oxidoreductase | H(+) + oxaloacetate + NADPH <-> NADP(+) + (S)-malate | intracellular | 1.1.1.299, 1.1.1.82 | RHE_CH03891 | -
D-Fructose-1,6-bisphosphate 1-phosphohydrolase | H2O + D-fructofuranose 1,6-bisphosphate(4-) <-> beta-D-fructofuranose 6-phosphate(2-) + phosphate | intracellular | 3.1.3.11 | - | -
Sedoheptulose 1,7-bisphosphate D-glyceraldehyde-3-phosphate-lyase | D-erythrose 4-phosphate(2-) + glycerone phosphate <-> sedoheptulose 1,7-bisphosphate(4-) | intracellular | 4.1.2.-, 4.1.2.13 | RHE_CH03500 | -
Sedoheptulose 1,7-bisphosphate 1-phosphohydrolase | sedoheptulose 7-phosphate(2-) + phosphate <-> sedoheptulose 1,7-bisphosphate(4-) + H2O | intracellular | 3.1.3.11, 3.1.3.37 | - | -
ATP:3-phospho-D-glycerate 1-phosphotransferase | 3-phosphonato-D-glyceroyl phosphate(4-) + ADP <-> 3-phospho-D-glycerate + ATP | intracellular | 2.7.2.3 | RHE_CH03499 or MetaCyc_GJJ0_3514_MONOMER | -

Subsystem: Carbon fixation in photosynthetic organisms